One subsystem of S. cerevisiae genome-scale model (biosustain/cameo), a genome-scale metabolic model of Saccharomyces cerevisiae S288C: 11 reactions and 9 genes.

1. Nicotinate-nucleotide pyrophosphorylase [carboxylating], EC 2.4.2.19
   5-phospho-alpha-D-ribose 1-diphosphate_C5H13O14P3 + quinolinate_C7H5NO4 → CO2_CO2 + diphosphate_H4O7P2 + nicotinate D-ribonucleotide_C11H14NO9P  (mitochondrion)
   Genes: BNA6

2. Nicotinamide-nucleotide adenylyltransferase 1, EC 2.7.7.1
   ATP_C10H16N5O13P3 + nicotinate D-ribonucleotide_C11H14NO9P → deamido-NAD(+)_C21H26N6O15P2 + diphosphate_H4O7P2  (mitochondrion)
   Genes: NMA1

3. Glutamine-dependent NAD(+) synthetase, EC 6.3.5.1
   ATP_C10H16N5O13P3 + NH3_H3N + deamido-NAD(+)_C21H26N6O15P2 → AMP_C10H14N5O7P + NAD(+)_C21H27N7O14P2 + diphosphate_H4O7P2  (mitochondrion)
   Genes: QNS1

4. NADH kinase POS5, mitochondrial, EC 2.7.1.86
   ATP_C10H16N5O13P3 + NAD(+)_C21H27N7O14P2 → ADP_C10H15N5O10P2 + NADP(+)_C21H28N7O17P3  (mitochondrion)
   Genes: YEF1 or UTR1 or POS5

5. NADP phosphatase, EC 3.1.2.-
   NADP(+)_C21H28N7O17P3 → NAD(+)_C21H27N7O14P2 + phosphate_H3O4P  (mitochondrion)

6. NAD+ nucleosidase, mitochondrial, EC 3.2.2.5
   NAD(+)_C21H27N7O14P2 → 5-deoxy-D-ribofuranos-5-yl-ADP_C15H23N5O14P2 + nicotinamide_C6H6N2O  (mitochondrion)

7. Nicotinamidase, EC 3.5.1.19
   nicotinamide_C6H6N2O ⇌ NH3_H3N + nicotinate_C6H5NO2  (mitochondrion)
   Genes: PNC1

8. Nicotinate phosphoribosyltransferase, EC 2.4.2.11
   5-phospho-alpha-D-ribose 1-diphosphate_C5H13O14P3 + nicotinate_C6H5NO2 → diphosphate_H4O7P2 + nicotinate D-ribonucleotide_C11H14NO9P  (mitochondrion)
   Genes: NPT1

9. Purine nucleoside phosphorylase, EC 2.4.2.1
   adenosine_C10H13N5O4 + phosphate_H3O4P ⇌ adenine_C5H5N5 + alpha-D-ribose 1-phosphate_C5H11O8P  (mitochondrion)
   Genes: PNP1

10. Purine nucleoside phosphorylase, EC 2.4.2.1
   guanosine_C10H13N5O5 + phosphate_H3O4P ⇌ alpha-D-ribose 1-phosphate_C5H11O8P + guanine_C5H5N5O  (mitochondrion)
   Genes: PNP1

11. Nicotinamide-nucleotide adenylyltransferase 1, EC 2.7.7.1
   ATP_C10H16N5O13P3 + nicotinamide mononucleotide_C11H15N2O8P → NAD(+)_C21H27N7O14P2 + diphosphate_H4O7P2  (mitochondrion)
   Genes: NMA1

Subsystem: Nicotinic acid synthesis from TRP